DNA replication - Pseudomonas sp. Y39-6
KEGG pathway psyq03030
Organism: Pseudomonas sp. Y39-6 (Prokaryotes > Bacteria > other Gammaproteobacteria > Pseudomonas)
Genes are placed on KEGG's reference pathway by orthology. The organism may not use every step.
Class: Genetic Information Processing > Replication and repair

[Genes]
dnaQ (HXW90_17560): (GenBank) DNA polymerase III subunit epsilon [K02342; EC 2.7.7.7]
HXW90_27555: 3'-5' exonuclease [K02342; EC 2.7.7.7]
HXW90_28830: 3'-5' exonuclease [K02342; EC 2.7.7.7]
dnaE (HXW90_07135): (GenBank) DNA polymerase III subunit alpha [K02337; EC 2.7.7.7]
dnaX (HXW90_23385): (GenBank) DNA polymerase III subunit gamma/tau [K02343; EC 2.7.7.7]
HXW90_23995: DNA polymerase III subunit delta' [K02341; EC 2.7.7.7]
HXW90_27700: DNA polymerase III subunit delta [K02340; EC 2.7.7.7]
HXW90_06005: DNA polymerase III subunit chi [K02339; EC 2.7.7.7]
dnaN (HXW90_00010): (GenBank) DNA polymerase III subunit beta [K02338; EC 2.7.7.7]
dnaB (HXW90_02640): (GenBank) replicative DNA helicase [K02314; EC 5.6.2.3]
dnaB (HXW90_04480): (GenBank) replicative DNA helicase [K02314; EC 5.6.2.3]
dnaB (HXW90_21975): (GenBank) replicative DNA helicase [K02314; EC 5.6.2.3]
HXW90_28650: DNA primase [K02316; EC 2.7.7.101]
HXW90_04425: single-stranded DNA-binding protein [K03111]
HXW90_11500: single-stranded DNA-binding protein [K03111]
HXW90_20780: single-stranded DNA-binding protein [K03111]
HXW90_21940: single-stranded DNA-binding protein [K03111]
HXW90_28145: single-stranded DNA-binding protein [K03111]
rnhA (HXW90_17565): (GenBank) ribonuclease HI [K03469; EC 3.1.26.4]
rnhB (HXW90_07130): (GenBank) ribonuclease HII [K03470; EC 3.1.26.4]
polA (HXW90_00440): (GenBank) DNA polymerase I [K02335; EC 2.7.7.7]
ligA (HXW90_23440): (GenBank) NAD-dependent DNA ligase LigA [K01972; EC 6.5.1.2]
ligB (HXW90_29215): (GenBank) NAD-dependent DNA ligase LigB [K01972; EC 6.5.1.2]
